Organism: Mus musculus
Category: Metabolic
Propagated by homology from PW025904

Description
A triglyceride (TG, triacylglycerol, TAG, or triacylglyceride) is an ester derived from glycerol and three fatty acids. Triglycerides are the main constituents of body fat in humans and other animals, as well as vegetable fat. They are also present in the blood to enable the bidirectional transference of adipose fat and blood glucose from the liver, and are a major component of human skin oils. (Wikipedia) De novo biosynthesis of triglycerides is also known as the phosphatidic acid pathway, and it is mainly associated with the liver and adipose tissue. All membrane-localized enzymes are coloured dark green in the image. First, dihydroxyacetone phosphate (or glycerone phosphate) from glycolysis is used by the cytosolic enzyme glycerol-3-phosphate dehydrogenase [NAD(+)] to synthesize sn-glycerol 3-phosphate. Second, the mitochondrial outer membrane enzyme glycerol-3-phosphate acyltransferase esterifies an acyl-group to the sn-1 position of sn-glycerol 3-phosphate to form 1-acyl-sn-glycerol 3-phosphate (lysophosphatidic acid or LPA). The next three steps are localized to the endoplasmic reticulum membrane. The enzyme 1-acyl-sn-glycerol-3-phosphate acyltransferase converts LPA into phosphatidic acid (1,2-diacyl-sn-glycerol 3-phosphate) by esterifying an acyl-group to the sn-2 position of the glycerol backbone. Next, magnesium-dependent phosphatidate phosphatase catalyzes the conversion of phosphatidic acid into diacylglycerol. Last, the enzyme diacylglycerol O-acyltransferase synthesizes triacylglycerol from diacylglycerol and a fatty acyl-CoA.

Proteins
Glycerol-3-phosphate dehydrogenase [NAD(+)], cytoplasmic (Gpd1, P13707); Glycerol-3-phosphate dehydrogenase [NAD(+)], cytoplasmic (Gpd1, Q5DTS5); Glycerol-3-phosphate acyltransferase; 1-acyl-sn-glycerol-3-phosphate acyltransferase

Genes in the diagram
Gpam, Agpat1, Lpin1, Dgat1

Metabolites
Coenzyme A; DG(22:2(13Z,16Z)/24:0/0:0); Dihydroxyacetone phosphate; Docosadienoyl-CoA; Glycerol 3-phosphate; Hydrogen Ion; LysoPA(22:2(13Z,16Z)/0:0); NAD; NADH; PA(22:2(13Z,16Z)/24:0); Phosphate; Tetracosanoyl-CoA  ; TG(22:2(13Z,16Z)/24:0/22:2(13Z,16Z)); Water

Reactions among these elements
1. Dihydroxyacetone phosphate + NADH => Glycerol 3-phosphate + NAD; enzyme: Glycerol-3-phosphate dehydrogenase [NAD(+)], cytoplasmic (Gpd1)
2. Docosadienoyl-CoA + Glycerol 3-phosphate => Coenzyme A + LysoPA(22:2(13Z,16Z)/0:0); enzyme: Glycerol-3-phosphate acyltransferase (Gpam)
3. LysoPA(22:2(13Z,16Z)/0:0) + Tetracosanoyl-CoA   => Coenzyme A + PA(22:2(13Z,16Z)/24:0); enzyme: 1-Acyl-sn-glycerol-3-phosphate acyltransferase (Agpat2)
4. PA(22:2(13Z,16Z)/24:0) + Water => DG(22:2(13Z,16Z)/24:0/0:0) + Phosphate; enzyme: Phosphatidate phosphatase (Lpin1)
5. DG(22:2(13Z,16Z)/24:0/0:0) + Docosadienoyl-CoA => TG(22:2(13Z,16Z)/24:0/22:2(13Z,16Z)) + Coenzyme A; enzyme: Diacylglycerol O-acyltransferase

Pathway: De Novo Triacylglycerol Biosynthesis TG(22:2(13Z,16Z)/24:0/22:2(13Z,16Z)) (PW139784)